NAD metabolism in Escherichia coli KTE11
Subsystem of AGORA2 Escherichia coli KTE11, a genome-scale metabolic model of Escherichia coli KTE11, version 2.01. It holds 18 reactions and 16 genes.

1. L-aspartate oxidase, EC 1.4.3.16
   L-aspartate + H2O + O2 → Hydrogen peroxide + Ammonium + Oxaloacetate  (cytosol)
   Genes: WCO_RS09715

2. L-aspartate oxidase, EC 1.4.3.16
   L-aspartate + Fumarate → H+ + Iminoaspartate + Succinate  (cytosol)

3. quinolinate synthase, EC 4.1.99.-
   Dihydroxyacetone phosphate + Iminoaspartate → 2 H2O + phosphate + quinolinate(2-)  (cytosol)
   Genes: 1169331.3.515.peg

4. Nicotinate-Nucleotide Diphosphorylase (Carboxylating), EC 2.4.2.19
   2 H+ + 5-Phospho-alpha-D-ribose 1-diphosphate + quinolinate(2-) → CO2 + Nicotinate D-ribonucleotide + Diphosphate  (cytosol)
   Genes: 1169331.3.4157.peg

5. Nicotinate-Nucleotide Adenylyltransferase, EC 2.7.7.1, 2.7.7.18
   ATP + H+ + Nicotinate D-ribonucleotide → Deamino-NAD+ + Diphosphate  (cytosol)
   Genes: 1169331.3.411_4.peg

6. NAD synthase (nh3), EC 6.3.1.5, 6.3.5.1
   ATP + Deamino-NAD+ + Ammonium → AMP + H+ + NAD+ + Diphosphate  (cytosol)
   Genes: 1169331.3.1095.peg

7. Nicotinate-nucleotide dimethylbenzimidazole phosphoribosyltransferase, EC 2.4.2.21
   5,6-Dimethylbenzimidazole + Nicotinate D-ribonucleotide → N1-(5-Phospho-alpha-D-ribosyl)-5,6-dimethylbenzimidazole + H+ + Nicotinate  (cytosol)
   Genes: WCO_RS12460

8. NAPRTase, EC 2.4.2.11
   H+ + Nicotinate + 5-Phospho-alpha-D-ribose 1-diphosphate → Nicotinate D-ribonucleotide + Diphosphate  (cytosol)
   Genes: WCO_RS17100

9. Nicotinate D-Ribonucleotide Phosphohydrolase, EC 3.1.3.-, 3.1.3.5
   H2O + Nicotinate D-ribonucleotide → Nicotinate D-ribonucleoside + phosphate  (cytosol)
   Genes: WCO_RS19210

10. nucleotide phosphatase, EC 2.4.2.1
   H+ + Nicotinate + alpha-D-Ribose 1-phosphate ⇌ Nicotinate D-ribonucleoside + phosphate  (cytosol)
   Genes: WCO_RS01065

11. L-aspartate oxidase, EC 1.4.3.16
   L-aspartate + O2 → Hydrogen peroxide + H+ + Iminoaspartate  (cytosol)
   Genes: 1169331.3.2262.peg

12. NAD Kinase, EC 2.7.1.23
   ATP + NAD+ → ADP + H+ + NADP+  (cytosol)
   Genes: WCO_RS09525

13. NAD kinase (dTTP), EC 2.7.1.23
   dTTP + NAD+ → dTDP + H+ + NADP+  (cytosol)
   Genes: WCO_RS09525

14. nicotinamide-nucleotide adenylyltransferase, EC 2.7.7.1, 2.7.7.18
   ATP + H+ + NMN → NAD+ + Diphosphate  (cytosol)
   Genes: WCO_RS01035

15. NMN phosphatase, EC 3.1.3.2
   ADP + H+ + NMN → ATP + N-Ribosylnicotinamide  (cytosol)
   Genes: WCO_RS01035

16. Purine-Nucleoside Phosphorylase, EC 2.4.2.-, 2.4.2.1
   phosphate + N-Ribosylnicotinamide ⇌ H+ + Nicotinamide + alpha-D-Ribose 1-phosphate  (cytosol)
   Genes: WCO_RS01065

17. nicotinamidase, EC 3.5.1.19
   H2O + Nicotinamide → Nicotinate + Ammonium  (cytosol)
   Genes: WCO_RS15460

18. NAD(P) transhydrogenase (B-specific), EC 1.6.1.1
   NAD+ + NADPH ⇌ NADH + NADP+  (cytosol)
   Genes: WCO_RS02910 or WCO_RS14740 or WCO_RS14735